Benzoxazinoid biosynthesis in Staphylococcus aureus subsp. aureus 11819-97
Subsystem of Path2Models BMID000000142212, a genome-scale metabolic model of Staphylococcus aureus subsp. aureus 11819-97. It holds 1 reaction and 1 gene.
The model assigns no subsystems; reactions are grouped by the KEGG pathway of their KEGG reaction, so a group may be only a fragment of its pathway. Arrows are two-way because the pipeline did not curate directions.

- indole + D-glyceraldehyde 3-phosphate <=> (1S,2R)-1-C-(indol-3-yl)glycerol 3-phosphate(2-) in the intracellular. (1S,2R)-1-C-(indol-3-yl)glycerol 3-phosphate D-glyceraldehyde-3-phosphate-lyase (EC 4.1.2.8, 4.2.1.20), encoded by MS7_1330.